Amino sugar and nucleotide sugar metabolism in Candidatus Portiera aleyrodidarum BT-QVLC
Subsystem of Path2Models BMID000000142331, a genome-scale metabolic model of Candidatus Portiera aleyrodidarum BT-QVLC. It holds 2 reactions and 1 gene.
The model assigns no subsystems; reactions are grouped by the KEGG pathway of their KEGG reaction, so a group may be only a fragment of its pathway. Arrows are two-way because the pipeline did not curate directions.

- H(+) + alpha-D-glucose 6-phosphate(2-) + ADP <-> ATP + alpha-D-glucose in the intracellular. ATP:alpha-D-glucose 6-phosphotransferase (EC 2.7.1.1, 2.7.1.2), encoded by C548_204.
- an oligophosphate + alpha-D-glucose <-> an oligophosphate + alpha-D-glucose 6-phosphate(2-) in the intracellular. Polyphosphate:D-glucose 6-phosphotransferase (EC 2.7.1.63), encoded by C548_204.